One subsystem of AGORA2 Bacillus cereus BAG1O 1, a genome-scale metabolic model of Bacillus cereus BAG1O 1, version 2.01: 16 reactions and 34 genes.

reaction | equation | compartment | EC | gene rule | PMID
5aizc decarboxylase | 5-amino-1-(5-phospho-D-ribosyl)imidazole-4-carboxylate + H+ -> 5-amino-1-(5-phospho-D-ribosyl)imidazole + CO2 | cytosol | 4.1.1.21 | (IC7_RS13740 and IC7_RS13735) or IC7_RS13740 or IC7_RS13735 | -
5-Hydroxyisourate amidohydrolase | 5-Hydroxyisourate + H2O <-> 5-Hydroxy-2-oxo-4-ureido-2,5-dihydro-1H-imidazole-5-carboxylate + H+ | cytosol | - | WP_016079103.1 or IC7_RS04645 or WP_000139967.1 | -
adenosine hydrolase | Adenosine + H2O -> Adenine + D-ribose | cytosol | 3.2.2.8 | IC7_RS25300 or IC7_RS24055 or IC7_RS26405 or IC7_RS10660 or IC7_RS01470 or IC7_RS02750 or WP_000039657.1 or WP_016079411.1 | -
Purine-Nucleoside Phosphorylase (Deoxyadenosine) | 2-deoxyadenosine + phosphate <-> 2-Deoxy-D-ribose 1-phosphate + Adenine | cytosol | 2.4.2.1 | (IC7_RS09845 or IC7_RS05650 or IC7_RS19485) or (WP_000110707.1 or WP_001078439.1) | -
Purine-Nucleoside Phosphorylase (Deoxyguanosine) | Deoxyguanosine + phosphate <-> 2-Deoxy-D-ribose 1-phosphate + Guanine | cytosol | 2.4.2.1, 2.4.2.4 | (IC7_RS05650 or IC7_RS09845 or IC7_RS19485) or (WP_001078439.1 or WP_000110707.1) | -
Purine-Nucleoside Phosphorylase (Deoxyinosine) | Deoxyinosine + phosphate <-> 2-Deoxy-D-ribose 1-phosphate + Hypoxanthine | cytosol | 2.4.2.1, 2.4.2.4 | (IC7_RS05650 or IC7_RS09845 or IC7_RS19485) or (WP_001078439.1 or WP_000110707.1) | -
Purine-Nucleoside Phosphorylase (Inosine) | Inosine + phosphate <-> Hypoxanthine + alpha-D-Ribose 1-phosphate | cytosol | 2.4.2.1, 2.4.2.15 | (IC7_RS09845 or IC7_RS05650 or IC7_RS19485) or (WP_001078439.1 or WP_000110707.1) or WP_001094123.1 | -
Purine nucleoside:orthophosphate ribosyltransferase | Nebularine + phosphate <-> Purine + alpha-D-Ribose 1-phosphate | cytosol | - | WP_001078439.1 or WP_000110707.1 | -
Purine-Nucleoside Phosphorylase (Guanosine) | Guanosine + phosphate <-> Guanine + alpha-D-Ribose 1-phosphate | cytosol | 2.4.2.1, 2.4.2.15 | (IC7_RS09845 or IC7_RS05650 or IC7_RS19485) or (WP_000110707.1 or WP_001078439.1) or WP_001094123.1 | -
Urate-3-ribonucleoside:orthophosphate D-ribosyltransferase | phosphate + Urate-3-ribonucleoside <-> alpha-D-Ribose 1-phosphate + Urate | cytosol | - | IC7_RS21230 or WP_001983022.1 or WP_001243088.1 or IC7_RS05645 | -
Allantoate amidinohydrolase | allantoate + H2O <-> (-)-Ureidoglycolate + Urea | cytosol | 3.5.3.4 | WP_000399824.1 | -
Ureidoglycine aminohydrolase | H2O + Ureidoglycine <-> Ammonium + (-)-Ureidoglycolate | cytosol | 3.5.3.26 | WP_001246149.1 or WP_000758199.1 | -
5-Nucleotidase (IMP) | H2O + IMP -> Inosine + phosphate | cytosol | 3.1.3.5, 3.1.3.99 | IC7_RS17145 or IC7_RS27600 or IC7_RS05720 | -
5-Ureido-4-imidazole carboxylate hydrolase | 5-Ureido-4-imidazole carboxylate + H2O + 2 H+ <-> 4-Amino-5-imidazolecarboxylic acid + CO2 + Ammonium | cytosol | - | WP_000758199.1 or WP_001246149.1 | -
xanthine phosphoribosyltransferase | 5-Phospho-alpha-D-ribose 1-diphosphate + Xanthine -> Diphosphate + Xanthosine 5-phosphate | cytosol | 2.4.2.22, 2.4.2.8 | (IC7_RS09280 or IC7_RS00295) or (IC7_RS19990 or WP_000866479.1) | -
Xanthine:Oxygen Oxidoreductase | H2O + O2 + Xanthine -> Hydrogen peroxide + Urate | cytosol | 1.17.3.2 | WP_000917713.1 | -

Subsystem: Purine catabolism